Microbial metabolism in diverse environments - Enterobacter cloacae subsp. dissolvens SDM (part 2 of 2)
KEGG pathway enl01120
Organism: Enterobacter cloacae subsp. dissolvens SDM (Prokaryotes > Bacteria > Enterobacteria > Enterobacter)
Genes are placed on KEGG's reference pathway by orthology. The organism may not use every step.
Only part of this genome's gene assignments is listed here.

## Further reactions
Nitrate <=> Nitrite. Nitrate + Hydroquinone <=> Nitrite + Quinone + H2O (R09497, EC 1.7.5.1). Catalysed by nitrate reductase / nitrite oxidoreductase, alpha subunit: narZ, narG; nitrate reductase / nitrite oxidoreductase, beta subunit: narY, narH; nitrate reductase gamma subunit: A3UG_11810, narI.
Acetaldehyde <=> Acetate. Acetaldehyde + NAD+ + H2O <=> Acetate + NADH + H+ (R00710, EC 1.2.1.3). Catalysed by aldehyde dehydrogenase (NAD+): A3UG_02880.
Acetaldehyde <=> Acetate. Acetaldehyde + NADP+ + H2O <=> Acetate + NADPH + H+ (R00711, EC 1.2.1.-). Catalysed by aldehyde dehydrogenase: A3UG_00910.
Glycolate <=> Glyoxylate. Glycolate + NADP+ <=> Glyoxylate + NADPH + H+ (R00465, EC 1.1.1.79). Catalysed by glyoxylate/hydroxypyruvate/2-ketogluconate reductase: A3UG_01100; glyoxylate/hydroxypyruvate reductase: ghrA.
(S)-Malate <=> Glyoxylate. (S)-Malate + CoA <=> Acetyl-CoA + H2O + Glyoxylate (R00472, EC 2.3.3.9). Catalysed by malate synthase: A3UG_01335.
Pyruvate <=> Phosphoenolpyruvate. ATP + Pyruvate <=> ADP + Phosphoenolpyruvate (R00200, EC 2.7.1.40). Catalysed by pyruvate kinase: A3UG_09440, A3UG_13910, A3UG_16425.
Pyruvate <=> Acetyl-CoA. Pyruvate + CoA + NAD+ <=> Acetyl-CoA + CO2 + NADH + H+ (R00209, EC 1.2.1.104). Catalysed by pyruvate dehydrogenase E1 component: aceE (A3UG_03795); dihydrolipoyl dehydrogenase: A3UG_03805; pyruvate dehydrogenase E2 component (dihydrolipoyllysine-residue acetyltransferase): aceF (A3UG_03800).
Pyruvate <=> Acetyl-CoA. Acetyl-CoA + Formate <=> CoA + Pyruvate (R00212, EC 2.3.1.54). Catalysed by formate C-acetyltransferase: A3UG_07525, A3UG_19930.
Succinate semialdehyde <=> Succinate. Succinate semialdehyde + NAD+ + H2O <=> Succinate + NADH + H+ (R00713, EC 1.2.1.16). Catalysed by succinate-semialdehyde dehydrogenase / glutarate-semialdehyde dehydrogenase: A3UG_02955.
Succinate semialdehyde <=> Succinate. Succinate semialdehyde + NADP+ + H2O <=> Succinate + NADPH + H+ (R00714, EC 1.2.1.16, 1.2.1.79). Catalysed by succinate-semialdehyde dehydrogenase / glutarate-semialdehyde dehydrogenase: A3UG_02955.
L-Glutamate <=> L-Glutamine. 2 L-Glutamate + NADP+ <=> L-Glutamine + 2-Oxoglutarate + NADPH + H+ (R00114, EC 1.4.1.13). Catalysed by glutamate synthase (NADPH) large chain: gltB; glutamate synthase (NADPH) small chain: gltD.
2-Oxoglutarate <=> Succinyl-CoA. 2-Oxoglutarate + CoA + NAD+ <=> Succinyl-CoA + CO2 + NADH + H+ (R08549, EC 1.2.1.105). Catalysed by 2-oxoglutarate dehydrogenase E1 component: sucA (A3UG_06515); dihydrolipoyl dehydrogenase: A3UG_03805; 2-oxoglutarate dehydrogenase E2 component (dihydrolipoamide succinyltransferase): A3UG_06520.
4-Aminobutanoate <=> Succinate semialdehyde. 4-Aminobutanoate + 2-Oxoglutarate <=> Succinate semialdehyde + L-Glutamate (R01648, EC 2.6.1.19). Catalysed by 4-aminobutyrate aminotransferase: A3UG_09995, A3UG_21425.
L-Glutamate <=> L-Glutamyl-tRNA(Glu). tRNA(Glu) + L-Glutamate + ATP <=> L-Glutamyl-tRNA(Glu) + Diphosphate + AMP (R05578, EC 6.1.1.17). Catalysed by glutamyl-tRNA synthetase: gltX (A3UG_16405).
(S)-4-Amino-5-oxopentanoate <=> 5-Aminolevulinate. 5-Aminolevulinate <=> (S)-4-Amino-5-oxopentanoate (R02272, EC 5.4.3.8). Catalysed by glutamate-1-semialdehyde 2,1-aminomutase: A3UG_03995.
Hydroxymethylbilane <=> Uroporphyrinogen III. Hydroxymethylbilane <=> Uroporphyrinogen III + H2O (R03165, EC 4.2.1.75). Catalysed by uroporphyrinogen-III synthase: hemD (A3UG_22145).
Isocitrate <=> Glyoxylate. Isocitrate <=> Succinate + Glyoxylate (R00479, EC 4.1.3.1). Catalysed by isocitrate/methylisocitrate lyase: A3UG_01340.
3-Phospho-D-glycerate <=> 3-Phosphonooxypyruvate. 3-Phospho-D-glycerate + NAD+ <=> 3-Phosphonooxypyruvate + NADH + H+ (R01513, EC 1.1.1.95). Catalysed by D-3-phosphoglycerate dehydrogenase / 2-oxoglutarate reductase: A3UG_18705, A3UG_21680.
Glycerone phosphate <=> Methylglyoxal. Glycerone phosphate <=> Methylglyoxal + Orthophosphate (R01016, EC 4.2.3.3). Catalysed by methylglyoxal synthase: mgsA (A3UG_07785).
L-Serine <=> O-Acetyl-L-serine. L-Serine + Acetyl-CoA <=> O-Acetyl-L-serine + CoA (R00586, EC 2.3.1.30). Catalysed by serine O-acetyltransferase: cysE (A3UG_00835).
Hydrogen sulfide + O-Acetyl-L-serine <=> Acetate + L-Cysteine. O-Acetyl-L-serine + Hydrogen sulfide <=> L-Cysteine + Acetate (R00897, EC 2.5.1.47). Catalysed by cysteine synthase: A3UG_05150, A3UG_16465.
L-Serine <=> 5,10-Methylenetetrahydromethanopterin. L-Serine + 5,6,7,8-Tetrahydromethanopterin <=> 5,10-Methylenetetrahydromethanopterin + Glycine + H2O (R09099, EC 2.1.2.1). Catalysed by glycine hydroxymethyltransferase: glyA.
2-Phospho-D-glycerate <=> 3-Phospho-D-glycerate (R01518, EC 5.4.2.11, 5.4.2.12). Catalysed by 2,3-bisphosphoglycerate-dependent phosphoglycerate mutase: gpmA (A3UG_06615); 2,3-bisphosphoglycerate-independent phosphoglycerate mutase: A3UG_00810; 2,3-bisphosphoglycerate-dependent phosphoglycerate mutase: A3UG_03310.
alpha-D-Glucose 6-phosphate <=> beta-D-Fructose 6-phosphate (R02740, EC 5.3.1.9). Catalysed by glucose-6-phosphate isomerase: pgi.
4-Hydroxybenzoate <=> Phenol. 4-Hydroxybenzoate <=> Phenol + CO2 (R01238, EC 4.1.1.61). Catalysed by flavin prenyltransferase: A3UG_16185, A3UG_17955; vanillate/4-hydroxybenzoate decarboxylase subunit D: A3UG_17945.
Formate <=> CO2. Formate + NAD+ <=> H+ + CO2 + NADH (R00519, EC 1.17.1.9). Catalysed by formate dehydrogenase major subunit: A3UG_22650, A3UG_22655; formate dehydrogenase iron-sulfur subunit: A3UG_22660; formate dehydrogenase subunit gamma: A3UG_22665.
S-(Hydroxymethyl)glutathione <=> S-Formylglutathione. S-(Hydroxymethyl)glutathione + NAD+ <=> S-Formylglutathione + NADH + H+ (R06983, EC 1.1.1.284). Catalysed by S-(hydroxymethyl)glutathione dehydrogenase / alcohol dehydrogenase: A3UG_10880.
S-Formylglutathione <=> Formate. S-Formylglutathione + H2O <=> Formate + Glutathione (R00527, EC 3.1.2.12). Catalysed by S-formylglutathione hydrolase: A3UG_15615.
D-Gluconic acid <=> 6-Phospho-D-gluconate. ATP + D-Gluconic acid <=> ADP + 6-Phospho-D-gluconate (R01737, EC 2.7.1.12). Catalysed by gluconokinase: gntK (A3UG_21325).
D-Gluconic acid <=> 2-Keto-D-gluconic acid. D-Gluconic acid + NADP+ <=> 2-Keto-D-gluconic acid + NADPH + H+ (R01739, EC 1.1.1.215). Catalysed by glyoxylate/hydroxypyruvate/2-ketogluconate reductase: A3UG_01100.
L-2,4-Diaminobutanoate <=> 1,3-Diaminopropane. L-2,4-Diaminobutanoate <=> 1,3-Diaminopropane + CO2 (R07650, EC 4.1.1.86). Catalysed by L-2,4-diaminobutyrate decarboxylase: A3UG_15385.
3-Hydroxypimeloyl-CoA <=> 3-Oxopimeloyl-CoA. 3-Hydroxypimeloyl-CoA + NAD+ <=> 3-Oxopimeloyl-CoA + NADH + H+ (R05305, EC 1.1.1.35). Catalysed by 3-hydroxyacyl-CoA dehydrogenase / enoyl-CoA hydratase / 3-hydroxybutyryl-CoA epimerase: fadJ; 3-hydroxyacyl-CoA dehydrogenase / enoyl-CoA hydratase / 3-hydroxybutyryl-CoA epimerase / enoyl-CoA isomerase: fadB.
3-Oxopimeloyl-CoA <=> Glutaryl-CoA. 3-Oxopimeloyl-CoA + CoA <=> Glutaryl-CoA + Acetyl-CoA (R05586, EC 2.3.1.16). Catalysed by acetyl-CoA acyltransferase: fadI, fadA.
5-Hydroxyisourate <=> 5-Hydroxy-2-oxo-4-ureido-2,5-dihydro-1H-imidazole-5-carboxylate. 5-Hydroxyisourate + H2O <=> 5-Hydroxy-2-oxo-4-ureido-2,5-dihydro-1H-imidazole-5-carboxylate (R06601, EC 3.5.2.17). Catalysed by 5-hydroxyisourate hydrolase: A3UG_00440, A3UG_07955.
5-Hydroxy-2-oxo-4-ureido-2,5-dihydro-1H-imidazole-5-carboxylate <=> (S)-Allantoin. 5-Hydroxy-2-oxo-4-ureido-2,5-dihydro-1H-imidazole-5-carboxylate <=> (S)-Allantoin + CO2 (R06604, EC 4.1.1.97). Catalysed by 2-oxo-4-hydroxy-4-carboxy-5-ureidoimidazoline decarboxylase: A3UG_07950.
(S)-Allantoin <=> Allantoate. (S)-Allantoin + H2O <=> Allantoate (R02425, EC 3.5.2.5). Catalysed by allantoinase: A3UG_07980.
Urea <=> HCO3- + Ammonia. Urea + 2 H2O <=> HCO3- + 2 Ammonia (R13420, EC 3.5.1.5). Catalysed by urease subunit alpha: ureC (A3UG_19475); urease subunit beta: ureB (A3UG_19470); urease subunit gamma: ureA (A3UG_19465).
Ammonia <=> L-Glutamine. ATP + L-Glutamate + Ammonia <=> ADP + Orthophosphate + L-Glutamine (R00253, EC 6.3.1.2). Catalysed by glutamine synthetase: glnA (A3UG_22705).
(S)-Allantoin <=> (R)(-)-Allantoin (R03925, EC 5.1.99.3). Catalysed by allantoin racemase: A3UG_07975.
Urate <=> 5-Hydroxyisourate. Urate + NADH + H+ + Oxygen <=> 5-Hydroxyisourate + NAD+ + H2O (R09514, EC 1.14.13.113). Catalysed by FAD-dependent urate hydroxylase: A3UG_07945.
Dimethyl sulfide <=> Dimethyl sulfoxide. Dimethyl sulfide + Menaquinone + H2O <=> Dimethyl sulfoxide + Menaquinol (R09501, EC 1.8.5.3). Catalysed by anaerobic dimethyl sulfoxide reductase subunit A: A3UG_07495; anaerobic dimethyl sulfoxide reductase subunit B: A3UG_07500, A3UG_10170; anaerobic dimethyl sulfoxide reductase subunit C: A3UG_07505.
3'-Phosphoadenylyl sulfate <=> Adenylyl sulfate. 3'-Phosphoadenylyl sulfate + H2O <=> Adenylyl sulfate + Orthophosphate (R00508, EC 3.1.3.7). Catalysed by 3'(2'), 5'-bisphosphate nucleotidase: A3UG_02340.
O-Succinyl-L-homoserine + Hydrogen sulfide <=> L-Homocysteine + Succinate (R01288, EC 2.5.1.48). Catalysed by cystathionine gamma-synthase: A3UG_22400.
Thiosulfate <=> Sulfite. Thiosulfate + Cyanide ion <=> Sulfite + Thiocyanate (R01931, EC 2.8.1.1). Catalysed by thiosulfate/3-mercaptopyruvate sulfurtransferase: sseA (A3UG_16905); thiosulfate sulfurtransferase: glpE (A3UG_21275).
D-Glucose 1-phosphate <=> UDP-glucose. UTP + D-Glucose 1-phosphate <=> Diphosphate + UDP-glucose (R00289, EC 2.7.7.9). Catalysed by UTP--glucose-1-phosphate uridylyltransferase: A3UG_13020, A3UG_15130.
UDP-glucose <=> UDP-glucuronate. UDP-glucose + H2O + 2 NAD+ <=> UDP-glucuronate + 2 NADH + 2 H+ (R00286, EC 1.1.1.22). Catalysed by UDPglucose 6-dehydrogenase: A3UG_15075.
O-Phospho-L-serine <=> L-Serine. O-Phospho-L-serine + H2O <=> L-Serine + Orthophosphate (R00582, EC 3.1.3.3). Catalysed by phosphoserine phosphatase: serB (A3UG_03265).
(R)-Lactate <=> Pyruvate. (R)-Lactate + NAD+ <=> Pyruvate + NADH + H+ (R00704, EC 1.1.1.28). Catalysed by D-lactate dehydrogenase (quinone): A3UG_15495; D-lactate dehydrogenase: A3UG_10280.
Ethanol <=> Acetaldehyde. Ethanol + NADP+ <=> Acetaldehyde + NADPH + H+ (R00746, EC 1.1.1.2). Catalysed by alcohol/geraniol dehydrogenase (NADP+): A3UG_20375.
Ethanol <=> Acetaldehyde. Ethanol + NAD+ <=> Acetaldehyde + NADH + H+ (R00754, EC 1.1.1.1). Catalysed by S-(hydroxymethyl)glutathione dehydrogenase / alcohol dehydrogenase: A3UG_10880; acetaldehyde dehydrogenase / alcohol dehydrogenase: A3UG_13005; alcohol dehydrogenase, propanol-preferring: A3UG_11700.
D-Fructose 1-phosphate <=> Glycerone phosphate. D-Fructose 1-phosphate <=> Glycerone phosphate + D-Glyceraldehyde (R02568, EC 4.1.2.13). Catalysed by fructose-bisphosphate aldolase, class II: A3UG_01665, A3UG_18735; fructose-bisphosphate aldolase, class I: A3UG_15330.
D-Glucose 1-phosphate <=> alpha-D-Glucose. D-Glucose 1-phosphate + H2O <=> alpha-D-Glucose + Orthophosphate (R00947, EC 3.1.3.10). Catalysed by glucose-1-phosphatase: A3UG_08115.
alpha-D-Glucose <=> beta-D-Glucose (R01602, EC 5.1.3.3). Catalysed by aldose 1-epimerase: galM (A3UG_06620).
beta-D-Glucose <=> beta-D-Glucose 6-phosphate. ATP + beta-D-Glucose <=> ADP + beta-D-Glucose 6-phosphate (R01600, EC 2.7.1.2). Catalysed by glucokinase: glk (A3UG_16355).
alpha-D-Glucose <=> alpha-D-Glucose 6-phosphate. ATP + alpha-D-Glucose <=> ADP + alpha-D-Glucose 6-phosphate (R01786, EC 2.7.1.2). Catalysed by glucokinase: glk.
D-Glucose 1-phosphate <=> alpha-D-Glucose 6-phosphate (R00959, EC 5.4.2.2). Catalysed by phosphoglucomutase: A3UG_06405.
Butanal <=> Butanoyl-CoA. Butanal + CoA + NAD+ <=> Butanoyl-CoA + NADH + H+ (R01172, EC 1.2.1.10). Catalysed by acetaldehyde dehydrogenase / alcohol dehydrogenase: A3UG_13005.
myo-Inositol <=> 2,4,6/3,5-Pentahydroxycyclohexanone. myo-Inositol + NAD+ <=> 2,4,6/3,5-Pentahydroxycyclohexanone + NADH + H+ (R01183, EC 1.1.1.18). Catalysed by myo-inositol 2-dehydrogenase / D-chiro-inositol 1-dehydrogenase: A3UG_16785.
2,4,6/3,5-Pentahydroxycyclohexanone <=> 3D-3,5/4-Trihydroxycyclohexane-1,2-dione. 2,4,6/3,5-Pentahydroxycyclohexanone <=> 3D-3,5/4-Trihydroxycyclohexane-1,2-dione + H2O (R02782, EC 4.2.1.44). Catalysed by inosose dehydratase: A3UG_16755.
Benzoyl phosphate <=> Benzoate. Benzoyl phosphate + H2O <=> Benzoate + Orthophosphate (R01421, EC 3.6.1.7). Catalysed by acylphosphatase: A3UG_07885.
D-Glucuronate <=> D-Fructuronate (R01482, EC 5.3.1.12). Catalysed by glucuronate isomerase: A3UG_10220.
L-Homoserine <=> O-Phospho-L-homoserine. ATP + L-Homoserine <=> ADP + O-Phospho-L-homoserine (R01771, EC 2.7.1.39). Catalysed by homoserine kinase: A3UG_03340.
O-Phospho-L-homoserine <=> L-Threonine. O-Phospho-L-homoserine + H2O <=> L-Threonine + Orthophosphate (R01466, EC 4.2.3.1). Catalysed by threonine synthase: A3UG_03345.
L-Homoserine <=> L-Aspartate 4-semialdehyde. L-Homoserine + NAD+ <=> L-Aspartate 4-semialdehyde + NADH + H+ (R01773, EC 1.1.1.3). Catalysed by bifunctional aspartokinase / homoserine dehydrogenase 1: thrA; bifunctional aspartokinase / homoserine dehydrogenase 2: metL.
L-Homoserine <=> L-Aspartate 4-semialdehyde. L-Homoserine + NADP+ <=> L-Aspartate 4-semialdehyde + NADPH + H+ (R01775, EC 1.1.1.3). Catalysed by bifunctional aspartokinase / homoserine dehydrogenase 1: thrA; bifunctional aspartokinase / homoserine dehydrogenase 2: metL.
L-Homoserine <=> O-Succinyl-L-homoserine. Succinyl-CoA + L-Homoserine <=> CoA + O-Succinyl-L-homoserine (R01777, EC 2.3.1.46). Catalysed by homoserine O-succinyltransferase/O-acetyltransferase: A3UG_01330.
Pectin <=> Pectate. Pectin + n H2O <=> n Methanol + Pectate (R02362, EC 3.1.1.11). Catalysed by pectinesterase: A3UG_06680.
4-(4-Deoxy-alpha-D-gluc-4-enuronosyl)-D-galacturonate <=> 5-Dehydro-4-deoxy-D-glucuronate. 4-(4-Deoxy-alpha-D-gluc-4-enuronosyl)-D-galacturonate <=> 2 5-Dehydro-4-deoxy-D-glucuronate (R04382, EC 4.2.2.6). Catalysed by oligogalacturonide lyase: A3UG_18445.
L-Rhamnose <=> L-Rhamnulose (R02437, EC 5.3.1.14). Catalysed by L-rhamnose isomerase: A3UG_22570.
L-Rhamnulose <=> L-Rhamnulose 1-phosphate. ATP + L-Rhamnulose <=> ADP + L-Rhamnulose 1-phosphate (R03014, EC 2.7.1.5). Catalysed by rhamnulokinase: rhaB (A3UG_22565).
L-Rhamnulose 1-phosphate <=> (S)-Lactaldehyde + Glycerone phosphate. L-Rhamnulose 1-phosphate <=> Glycerone phosphate + (S)-Lactaldehyde (R02263, EC 4.1.2.19). Catalysed by rhamnulose-1-phosphate aldolase: A3UG_22575.
4-Hydroxyphenylacetate <=> 3,4-Dihydroxyphenylacetate. 4-Hydroxyphenylacetate + Oxygen + NADH + H+ <=> 3,4-Dihydroxyphenylacetate + NAD+ + H2O (R02698, EC 1.14.14.9). Catalysed by flavin reductase (NADH): A3UG_02995.
Oxamate + Carbamoyl phosphate <=> Oxalureate. Carbamoyl phosphate + Oxamate <=> Orthophosphate + Oxalureate (R02937, EC 2.1.3.5). Catalysed by oxamate carbamoyltransferase: A3UG_07990.
D-Fructose <=> D-Fructose 1-phosphate. Protein N(pi)-phospho-L-histidine + D-Fructose <=> Protein histidine + D-Fructose 1-phosphate (R03232, EC 2.7.1.202). Catalysed by fructose PTS system EIIBC or EIIC component: A3UG_15645.
2-Carboxy-2,5-dihydro-5-oxofuran-2-acetate <=> 2-Oxo-2,3-dihydrofuran-5-acetate. 2-Carboxy-2,5-dihydro-5-oxofuran-2-acetate <=> 2-Oxo-2,3-dihydrofuran-5-acetate + CO2 (R03470, EC 4.1.1.44). Catalysed by 4-carboxymuconolactone decarboxylase: A3UG_11395.
Geraniol <=> Geranial. Geraniol + NADP+ <=> Geranial + NADPH + H+ (R03581, EC 1.1.1.183). Catalysed by alcohol/geraniol dehydrogenase (NADP+): A3UG_20375.
7-Methyl-3-oxo-6-octenoyl-CoA <=> 5-Methylhex-4-enoyl-CoA + Acetyl-CoA. 7-Methyl-3-oxo-6-octenoyl-CoA + CoA <=> 5-Methylhex-4-enoyl-CoA + Acetyl-CoA (R08091, EC 2.3.1.16). Catalysed by acetyl-CoA acyltransferase: fadI, fadA.
(2E)-5-Methylhexa-2,4-dienoyl-CoA <=> 3-Hydroxy-5-methylhex-4-enoyl-CoA. (2E)-5-Methylhexa-2,4-dienoyl-CoA + H2O <=> 3-Hydroxy-5-methylhex-4-enoyl-CoA (R08093, EC 4.2.1.17). Catalysed by enoyl-CoA hydratase: A3UG_10365; 3-hydroxyacyl-CoA dehydrogenase / enoyl-CoA hydratase / 3-hydroxybutyryl-CoA epimerase: fadJ; 3-hydroxyacyl-CoA dehydrogenase / enoyl-CoA hydratase / 3-hydroxybutyryl-CoA epimerase / enoyl-CoA isomerase: fadB.
3-Hydroxy-5-methylhex-4-enoyl-CoA <=> 5-Methyl-3-oxo-4-hexenoyl-CoA. 3-Hydroxy-5-methylhex-4-enoyl-CoA + NAD+ <=> 5-Methyl-3-oxo-4-hexenoyl-CoA + NADH + H+ (R08094, EC 1.1.1.35). Catalysed by 3-hydroxyacyl-CoA dehydrogenase / enoyl-CoA hydratase / 3-hydroxybutyryl-CoA epimerase: fadJ; 3-hydroxyacyl-CoA dehydrogenase / enoyl-CoA hydratase / 3-hydroxybutyryl-CoA epimerase / enoyl-CoA isomerase: fadB.
5-Methyl-3-oxo-4-hexenoyl-CoA <=> 3-Methylcrotonyl-CoA. 5-Methyl-3-oxo-4-hexenoyl-CoA + CoA <=> 3-Methylcrotonyl-CoA + Acetyl-CoA (R08095, EC 2.3.1.16). Catalysed by acetyl-CoA acyltransferase: fadI, fadA.
4-Hydroxyphenylglyoxylate <=> 4-Hydroxybenzaldehyde. 4-Hydroxyphenylglyoxylate <=> 4-Hydroxybenzaldehyde + CO2 (R02672, EC 4.1.1.7). Catalysed by benzoylformate decarboxylase: A3UG_05905.
O-Phospho-L-serine <=> 3-Phosphonooxypyruvate. O-Phospho-L-serine + 2-Oxoglutarate <=> 3-Phosphonooxypyruvate + L-Glutamate (R04173, EC 2.6.1.52). Catalysed by phosphoserine aminotransferase: A3UG_07545.
2,3,4,5-Tetrahydrodipicolinate <=> N-Succinyl-2-L-amino-6-oxoheptanedioate. Succinyl-CoA + 2,3,4,5-Tetrahydrodipicolinate + H2O <=> CoA + N-Succinyl-2-L-amino-6-oxoheptanedioate (R04365, EC 2.3.1.117). Catalysed by 2,3,4,5-tetrahydropyridine-2,6-dicarboxylate N-succinyltransferase: dapD (A3UG_04045).
N-Succinyl-LL-2,6-diaminoheptanedioate <=> N-Succinyl-2-L-amino-6-oxoheptanedioate. N-Succinyl-LL-2,6-diaminoheptanedioate + 2-Oxoglutarate <=> N-Succinyl-2-L-amino-6-oxoheptanedioate + L-Glutamate (R04475, EC 2.6.1.17). Catalysed by acetylornithine/N-succinyldiaminopimelate aminotransferase: argD (A3UG_21045).
Chloroacetaldehyde <=> Chloroacetic acid. Chloroacetaldehyde + NAD+ + H2O <=> Chloroacetic acid + NADH + H+ (R05286, EC 1.2.1.3). Catalysed by aldehyde dehydrogenase (NAD+): A3UG_02880.
trans-3-Chloro-2-propene-1-ol <=> trans-3-Chloroallyl aldehyde. trans-3-Chloro-2-propene-1-ol + NAD+ <=> trans-3-Chloroallyl aldehyde + NADH + H+ (R05233, EC 1.1.1.1). Catalysed by S-(hydroxymethyl)glutathione dehydrogenase / alcohol dehydrogenase: A3UG_10880; acetaldehyde dehydrogenase / alcohol dehydrogenase: A3UG_13005; alcohol dehydrogenase, propanol-preferring: A3UG_11700.
trans-3-Chloroallyl aldehyde <=> trans-3-Chloroacrylic acid. trans-3-Chloroallyl aldehyde + H2O <=> trans-3-Chloroacrylic acid + 2 H+ (R05237, EC 1.2.1.3). Catalysed by aldehyde dehydrogenase (NAD+): A3UG_02880.
cis-3-Chloro-2-propene-1-ol <=> cis-3-Chloroallyl aldehyde. cis-3-Chloro-2-propene-1-ol + NAD+ <=> cis-3-Chloroallyl aldehyde + NADH + H+ (R05234, EC 1.1.1.1). Catalysed by S-(hydroxymethyl)glutathione dehydrogenase / alcohol dehydrogenase: A3UG_10880; acetaldehyde dehydrogenase / alcohol dehydrogenase: A3UG_13005; alcohol dehydrogenase, propanol-preferring: A3UG_11700.
cis-3-Chloroallyl aldehyde <=> cis-3-Chloroacrylic acid. cis-3-Chloroallyl aldehyde + H2O <=> cis-3-Chloroacrylic acid + 2 H+ (R05238, EC 1.2.1.3). Catalysed by aldehyde dehydrogenase (NAD+): A3UG_02880.
Benzoylacetyl-CoA <=> Benzoyl-CoA. Benzoylacetyl-CoA + CoA <=> Benzoyl-CoA + Acetyl-CoA (R05506, EC 2.3.1.16). Catalysed by acetyl-CoA acyltransferase: fadI, fadA.
Urea-1-carboxylate <=> CO2. Urea-1-carboxylate + H2O <=> 2 CO2 + 2 Ammonia (R00005, EC 3.5.1.54). Catalysed by allophanate hydrolase: A3UG_10155.
1-Hydroxymethylnaphthalene <=> 1-Naphthaldehyde. 1-Hydroxymethylnaphthalene + NAD+ <=> 1-Naphthaldehyde + NADH + H+ (R06917, EC 1.1.1.1). Catalysed by S-(hydroxymethyl)glutathione dehydrogenase / alcohol dehydrogenase: A3UG_10880; acetaldehyde dehydrogenase / alcohol dehydrogenase: A3UG_13005; alcohol dehydrogenase, propanol-preferring: A3UG_11700.
(2-Naphthyl)methanol <=> 2-Naphthaldehyde. (2-Naphthyl)methanol + NAD+ <=> 2-Naphthaldehyde + NADH + H+ (R06927, EC 1.1.1.1). Catalysed by S-(hydroxymethyl)glutathione dehydrogenase / alcohol dehydrogenase: A3UG_10880; acetaldehyde dehydrogenase / alcohol dehydrogenase: A3UG_13005; alcohol dehydrogenase, propanol-preferring: A3UG_11700.
alpha-Oxo-benzeneacetic acid <=> Benzaldehyde. alpha-Oxo-benzeneacetic acid <=> Benzaldehyde + CO2 (R01764, EC 4.1.1.7). Catalysed by benzoylformate decarboxylase: A3UG_05905.
Nerol <=> cis-Citral. Nerol + NADP+ <=> cis-Citral + NADPH + H+ (R08083, EC 1.1.1.183). Catalysed by alcohol/geraniol dehydrogenase (NADP+): A3UG_20375.
Gallate <=> 1,2,3-Trihydroxybenzene. Gallate <=> 1,2,3-Trihydroxybenzene + CO2 (R03247, EC 4.1.1.59). Catalysed by gallate decarboxylase subunit C: A3UG_11515.
1D-chiro-Inositol <=> 1-Keto-D-chiro-inositol. 1D-chiro-Inositol + NAD+ <=> 1-Keto-D-chiro-inositol + NADH + H+ (R09951, EC 1.1.1.369). Catalysed by myo-inositol 2-dehydrogenase / D-chiro-inositol 1-dehydrogenase: A3UG_16785.
Oxamate <=> Ammonia + Oxalate. Oxamate + H2O <=> Oxalate + Ammonia (R11617, EC 3.5.1.126). Catalysed by oxamate amidohydrolase: A3UG_08000.
3,24-Dioxocholest-4-en-26-oyl-CoA <=> 3-Oxochol-4-en-24-oyl-CoA. 3,24-Dioxocholest-4-en-26-oyl-CoA + CoA <=> 3-Oxochol-4-en-24-oyl-CoA + Propanoyl-CoA (R13467, EC 2.3.1.16). Catalysed by acetyl-CoA acyltransferase: fadI, fadA.
3,22-Dioxochol-4-en-24-oyl-CoA <=> 3-Oxopregnene-20-carboxyl-CoA. 3,22-Dioxochol-4-en-24-oyl-CoA + CoA <=> 3-Oxopregnene-20-carboxyl-CoA + Acetyl-CoA (R13471, EC 2.3.1.16). Catalysed by acetyl-CoA acyltransferase: fadI, fadA.
3-[(3aS,4S,5R,7aS)-5-Hydroxy-7a-methyl-1-oxooctahydro-1H-inden-4-yl]-3-oxopropanoyl-CoA <=> (3aS,4S,5R,7aS)-5-Hydroxy-7a-methyl-1-oxooctahydro-1H-indene-4-carboxyl-CoA + Acetyl-CoA. 3-[(3aS,4S,5R,7aS)-5-Hydroxy-7a-methyl-1-oxooctahydro-1H-inden-4-yl]-3-oxopropanoyl-CoA + CoA <=> (3aS,4S,5R,7aS)-5-Hydroxy-7a-methyl-1-oxooctahydro-1H-indene-4-carboxyl-CoA + Acetyl-CoA (R13479, EC 2.3.1.16). Catalysed by acetyl-CoA acyltransferase: fadI, fadA.
9-Carboxy-6-methyl-3,7-dioxononanoyl-CoA <=> 7-Carboxy-4-methyl-5-oxoheptanoyl-CoA. 9-Carboxy-6-methyl-3,7-dioxononanoyl-CoA + CoA <=> 7-Carboxy-4-methyl-5-oxoheptanoyl-CoA + Acetyl-CoA (R13483, EC 2.3.1.16). Catalysed by acetyl-CoA acyltransferase: fadI, fadA.
Carboxyguanidine <=> Urea-1-carboxylate. Carboxyguanidine + H2O <=> Urea-1-carboxylate + Ammonia (R13628, EC 3.5.1.140). Catalysed by carboxyguanidine deiminase: A3UG_10140; carboxyguanidine deiminase: A3UG_10145.

## Other genes on the map
A3UG_18400: unsaturated pyranuronate lyase [K26933; EC 4.2.99.25]

## Modules complete in this genome
Pentose phosphate pathway, non-oxidative phase, fructose-6P => ribose-5P (M00007)
Entner-Doudoroff pathway, glucose-6P => glyceraldehyde-3P + pyruvate (M00008)
Assimilatory sulfate reduction, sulfate => H2S (M00176)
Ascorbate degradation, ascorbate => D-xylulose-5P (M00550)
Assimilatory nitrate reduction, nitrate => ammonia (M00531)
Dissimilatory nitrate reduction, nitrate => ammonia (M00530)
Phosphate acetyltransferase-acetate kinase pathway, acetyl-CoA => acetate (M00579)
CAM (Crassulacean acid metabolism), dark (M00168)
